One subsystem of AGORA2 Alcaligenes faecalis subsp faecalis NCIB 8687, a genome-scale metabolic model of Alcaligenes faecalis subsp faecalis NCIB 8687, version 2.01: 3 reactions and 11 genes.

reaction | equation | compartment | EC | gene rule | PMID
Malonate decarboxylase | Malonate + H+ → Acetate + CO2 | cytosol | 4.1.1.89 | (g.24921.CDS.1184) and (g.24921.CDS.3499 or g.24921.CDS.1850) and (g.24921.CDS.1463) and (g.24921.CDS.1658) and (g.24921.CDS.1543) and (g.24921.CDS.3184 or g.24921.CDS.1606) and (g.24921.CDS.1578) | -
NADPH protein-disulfide oxidoreductase | NADP+ + Protein dithiol ⇌ H+ + NADPH + Protein disulfide | cytosol | - | g.24921.CDS.3045 | -
Peptide-methionine thioredoxin-disulfide S-oxidoreductase | H2O + Peptide-L-methionine + Oxidized thioredoxin ⇌ Peptide-L-methionine (R)-S-oxide + Reduced thioredoxin | cytosol | - | g.24921.CDS.1070 | -

Subsystem: Others